One subsystem of 439334.678 (emmamglass/ProbioticsAndWomensHealth), a genome-scale metabolic model of Mycobacterium avium subsp. hominissuis: 14 reactions and 16 genes.
The model file names no subsystems; reactions are grouped by the subsystem or pathway that their identifiers have in BiGG, VMH, KEGG or MetaCyc, so a group may be only a fragment of its pathway.
Identifiers like mav:MAV_0018 are KEGG genes, often of other species, which seem to stand in for this genome's matching genes.

1. Aminodeoxychorismate Synthase, EC 2.6.1.85
   Chorismate + L-Glutamine <=> ADC + L-Glutamate  (cytosol)
   Genes: mav:MAV_0018 or rha:RHA1_ro06665 or mavu:RE97_14495

2. 7,8-dihydrofolate synthetase, EC 6.3.2.12, 6.3.2.17
   Dihydropteroate + ATP + L-Glutamate => Dihydrofolate + ADP + Phosphate + H+  (cytosol)
   Genes: mav:MAV_1725

3. Aminodeoxychorismate Lyase, EC 4.1.3.38
   ADC => ABEE + Pyruvate + H+  (cytosol)
   Genes: mavi:RC58_16000

4. (2-amino-4-hydroxy-7,8-dihydropteridin-6-yl)methyl-diphosphate:4-aminobenzoate 2-amino-4-hydroxydihydropteridine-6-methenyltransferase, EC 2.5.1.15
   2-Amino-4-hydroxy-6-hydroxymethyl-7-8-dihydropteridinediphosphate + ABEE => PPi + Dihydropteroate  (cytosol)
   Genes: mavi:RC58_16945 or mavi:RC58_06180

5. 2-Amino-4-hydroxy-6-hydroxymethyl-7,8-dihydropteridine:4-, EC 2.5.1.15
   6-hydroxymethyl dihydropterin + ABEE <=> H2O + Dihydropteroate  (cytosol)
   Genes: mavi:RC58_16945 or mavi:RC58_06180

6. Gtp 8,9-Hydrolase, EC 3.5.4.16
   H2O + GTP => Formamidopyrimidine nucleoside triphosphate + H+  (cytosol)
   Genes: mpa:MAP_0449 or fnf:BSQ88_09570

7. Formamidopyrimidine Nucleoside Triphosphate Amidohydrolase, EC 3.5.4.16
   H2O + Formamidopyrimidine nucleoside triphosphate <=> 2,5-Diaminopyrimidine nucleoside triphosphate + Formate + H+  (cytosol)
   Genes: mpa:MAP_0449 or fnf:BSQ88_09570

8. 2,5-Diaminopyrimidine Nucleoside Triphosphate Mutase, EC 3.5.4.16
   2,5-Diaminopyrimidine nucleoside triphosphate <=> 2,5-Diamino-6-(5'-triphosphoryl-3',4'-trihydroxy-2'-oxopentyl)- amino-4-oxopyrimidine  (cytosol)
   Genes: mpa:MAP_0449 or fnf:BSQ88_09570

9. 2-Amino-4-Hydroxy-6-(Erythro-1,2,3-Trihydroxypropyl) Dihydropteridine Triphosphate Hydrolase, EC 3.5.4.16
   2,5-Diamino-6-(5'-triphosphoryl-3',4'-trihydroxy-2'-oxopentyl)- amino-4-oxopyrimidine => 7,8-Dihydroneopterin 3'-triphosphate + H2O  (cytosol)
   Genes: mpa:MAP_0449 or fnf:BSQ88_09570

10. 2-Amino-4-Hydroxy-6-(Erythro-1,2,3-Trihydroxypropyl) Dihydropteridine Triphosphate Phosphohydrolase (Alkaline Optimum), EC 3.1.3.1
   3 H2O + 7,8-Dihydroneopterin 3'-triphosphate => Dihydroneopterin + 3 Phosphate + 2 H+  (cytosol)
   Genes: bac:BamMC406_4384

11. Dihydroneopterin Aldolase, EC 4.1.2.25
   Dihydroneopterin <=> Glycolaldehyde + 6-hydroxymethyl dihydropterin  (cytosol)
   Genes: mpa:MAP_0451

12. 2-amino-4-hydroxy-6-hydroxymethyldihydropteridine diphosphokinase, EC 2.7.6.3
   ATP + 6-hydroxymethyl dihydropterin <=> AMP + 2 H+ + 2-Amino-4-hydroxy-6-hydroxymethyl-7-8-dihydropteridinediphosphate  (cytosol)
   Genes: mavi:RC58_16935

13. Molybdenum Cofactor Biosynthesis Protein 1, EC 4.1.99.18
   H2O + GTP => 8-amino-2,12,12-trihydroxy-4,4a,5a,6,9,10,11,11a,12,12a-decahydro-[1,3,2]dioxaphosphinino[4',5':5,6]pyrano[3,2-g]pteridine 2-oxide + PPi + H+  (cytosol)
   Genes: mlp:MLM_0953 or pgm:PGRAT_17940 or mtuh:I917_06110

14. 6-Lactoyl-5,6,7,8-tetrahydropterin:NADP+ 2'-oxidoreductase, EC 1.1.1.153, 1.1.1.220
   6-Lactoyl-5,6,7,8-tetrahydropterin + NADP <=> 6-Pyruvoyltetrahydropterin + NADPH + H+  (cytosol)
   Genes: scu:SCE1572_17400

Subsystem: Folate biosynthesis